output_orthofinder_from_CFT073 (PaulineGHG/aucomana): dipicolinate biosynthesis
Organism: an organism or community that the file does not name
3 reactions and 4 genes.

- NADP+ + L-aspartate 4-semialdehyde + phosphate <-> L-aspartyl-4-phosphate + NADPH + H+ in the cytosol. Aspartate-semialdehyde dehydrogenase, encoded by EC042_3700.
- L-aspartate + ATP -> L-aspartyl-4-phosphate + ADP in the cytosol. Lysine-sensitive aspartokinase III, encoded by (EC042_0001) or (EC042_4393).
- pyruvate + L-aspartate 4-semialdehyde -> (2S,4S)-4-hydroxy-2,3,4,5-tetrahydrodipicolinate + H2O + H+ in the cytosol. Dihydrodipicolinate synthase, encoded by EC042_2679.